A KEGG organism pathway
Organism: Burkholderia mallei SAVP1 (Prokaryotes > Bacteria > Betaproteobacteria > Burkholderia)
Genes are placed on KEGG's reference pathway by orthology. The organism may not use every step.

Reaction sequence 1
Step 1: Acetyl-[acyl-carrier protein] + Malonyl-[acyl-carrier protein] => Acetoacetyl-[acp]. Acetyl-[acyl-carrier protein] + Malonyl-[acyl-carrier protein] <=> Acetoacetyl-[acp] + CO2 + Acyl-carrier protein (R04355, EC 2.3.1.179). Catalysed by 3-oxoacyl-[acyl-carrier-protein] synthase II: fabF (BMASAVP1_A2475).
Step 2: Acetoacetyl-[acp] <=> (3R)-3-Hydroxybutanoyl-[acyl-carrier protein]. (3R)-3-Hydroxybutanoyl-[acyl-carrier protein] + NADP+ <=> Acetoacetyl-[acp] + NADPH + H+ (R04533, EC 1.1.1.100). Catalysed by 3-oxoacyl-[acyl-carrier protein] reductase: BMASAVP1_0103, BMASAVP1_0352, BMASAVP1_A1078, tsaC (BMASAVP1_A2279), fabG (BMASAVP1_A2477).
Step 3: (3R)-3-Hydroxybutanoyl-[acyl-carrier protein] <=> But-2-enoyl-[acyl-carrier protein]. (3R)-3-Hydroxybutanoyl-[acyl-carrier protein] <=> But-2-enoyl-[acyl-carrier protein] + H2O (R04428, EC 4.2.1.59). Catalysed by 3-hydroxyacyl-[acyl-carrier-protein] dehydratase: fabZ (BMASAVP1_A2044).
Step 4: But-2-enoyl-[acyl-carrier protein] <=> Butyryl-[acp]. Butyryl-[acp] + NAD+ <=> But-2-enoyl-[acyl-carrier protein] + NADH + H+ (R04429, EC 1.3.1.9). Catalysed by enoyl-[acyl-carrier protein] reductase I: BMASAVP1_0520, fabI (BMASAVP1_A2111); enoyl-[acyl-carrier protein] reductase / trans-2-enoyl-CoA reductase (NAD+): BMASAVP1_A1410. Alternatively: Butyryl-[acp] + NADP+ <=> But-2-enoyl-[acyl-carrier protein] + NADPH + H+ (R04430, EC 1.3.1.10). Catalysed by enoyl-[acyl-carrier protein] reductase I: BMASAVP1_0520, fabI.
Step 5: Butyryl-[acp] + Malonyl-[acyl-carrier protein] => 3-Oxohexanoyl-[acp]. Butyryl-[acp] + Malonyl-[acyl-carrier protein] <=> 3-Oxohexanoyl-[acp] + CO2 + Acyl-carrier protein (R04952, EC 2.3.1.179). Catalysed by 3-oxoacyl-[acyl-carrier-protein] synthase II: fabF.
Step 6: 3-Oxohexanoyl-[acp] <=> (3R)-3-Hydroxyhexanoyl-[acyl-carrier protein]. (3R)-3-Hydroxyhexanoyl-[acyl-carrier protein] + NADP+ <=> 3-Oxohexanoyl-[acp] + NADPH + H+ (R04953, EC 1.1.1.100). Catalysed by 3-oxoacyl-[acyl-carrier protein] reductase: BMASAVP1_0103, BMASAVP1_0352, BMASAVP1_A1078, tsaC, fabG.
Step 7: (3R)-3-Hydroxyhexanoyl-[acyl-carrier protein] <=> trans-Hex-2-enoyl-[acp]. (3R)-3-Hydroxyhexanoyl-[acyl-carrier protein] <=> trans-Hex-2-enoyl-[acp] + H2O (R04954, EC 4.2.1.59). Catalysed by 3-hydroxyacyl-[acyl-carrier-protein] dehydratase: fabZ.
Step 8: trans-Hex-2-enoyl-[acp] <=> Hexanoyl-[acp]. Hexanoyl-[acp] + NAD+ <=> trans-Hex-2-enoyl-[acp] + NADH + H+ (R04955, EC 1.3.1.9). Catalysed by enoyl-[acyl-carrier protein] reductase I: BMASAVP1_0520, fabI; enoyl-[acyl-carrier protein] reductase / trans-2-enoyl-CoA reductase (NAD+): BMASAVP1_A1410. Alternatively: Hexanoyl-[acp] + NADP+ <=> trans-Hex-2-enoyl-[acp] + NADPH + H+ (R04956, EC 1.3.1.10). Catalysed by enoyl-[acyl-carrier protein] reductase I: BMASAVP1_0520, fabI.
Step 9: Hexanoyl-[acp] + Malonyl-[acyl-carrier protein] => 3-Oxooctanoyl-[acp]. Hexanoyl-[acp] + Malonyl-[acyl-carrier protein] <=> 3-Oxooctanoyl-[acp] + CO2 + Acyl-carrier protein (R04957, EC 2.3.1.179). Catalysed by 3-oxoacyl-[acyl-carrier-protein] synthase II: fabF.
Step 10: 3-Oxooctanoyl-[acp] <=> (3R)-3-Hydroxyoctanoyl-[acyl-carrier protein]. (3R)-3-Hydroxyoctanoyl-[acyl-carrier protein] + NADP+ <=> 3-Oxooctanoyl-[acp] + NADPH + H+ (R04536, EC 1.1.1.100). Catalysed by 3-oxoacyl-[acyl-carrier protein] reductase: BMASAVP1_0103, BMASAVP1_0352, BMASAVP1_A1078, tsaC, fabG.
Step 11: (3R)-3-Hydroxyoctanoyl-[acyl-carrier protein] <=> trans-Oct-2-enoyl-[acp]. (3R)-3-Hydroxyoctanoyl-[acyl-carrier protein] <=> trans-Oct-2-enoyl-[acp] + H2O (R04537, EC 4.2.1.59). Catalysed by 3-hydroxyacyl-[acyl-carrier-protein] dehydratase: fabZ.
Step 12: trans-Oct-2-enoyl-[acp] <=> Octanoyl-[acp]. Octanoyl-[acp] + NAD+ <=> trans-Oct-2-enoyl-[acp] + NADH + H+ (R04958, EC 1.3.1.9). Catalysed by enoyl-[acyl-carrier protein] reductase I: BMASAVP1_0520, fabI; enoyl-[acyl-carrier protein] reductase / trans-2-enoyl-CoA reductase (NAD+): BMASAVP1_A1410. Alternatively: Octanoyl-[acp] + NADP+ <=> trans-Oct-2-enoyl-[acp] + NADPH + H+ (R04959, EC 1.3.1.10). Catalysed by enoyl-[acyl-carrier protein] reductase I: BMASAVP1_0520, fabI.
Step 13: Octanoyl-[acp] + Malonyl-[acyl-carrier protein] => 3-Oxodecanoyl-[acp]. Octanoyl-[acp] + Malonyl-[acyl-carrier protein] <=> 3-Oxodecanoyl-[acp] + CO2 + Acyl-carrier protein (R04960, EC 2.3.1.179). Catalysed by 3-oxoacyl-[acyl-carrier-protein] synthase II: fabF.
Step 14: 3-Oxodecanoyl-[acp] <=> (3R)-3-Hydroxydecanoyl-[acyl-carrier protein]. (3R)-3-Hydroxydecanoyl-[acyl-carrier protein] + NADP+ <=> 3-Oxodecanoyl-[acp] + NADPH (R04534, EC 1.1.1.100). Catalysed by 3-oxoacyl-[acyl-carrier protein] reductase: BMASAVP1_0103, BMASAVP1_0352, BMASAVP1_A1078, tsaC, fabG.
Step 15: (3R)-3-Hydroxydecanoyl-[acyl-carrier protein] <=> trans-Dec-2-enoyl-[acp]. (3R)-3-Hydroxydecanoyl-[acyl-carrier protein] <=> trans-Dec-2-enoyl-[acp] + H2O (R04535, EC 4.2.1.59). Catalysed by 3-hydroxyacyl-[acyl-carrier-protein] dehydratase: fabZ.
Step 16: trans-Dec-2-enoyl-[acp] <=> Decanoyl-[acp]. Decanoyl-[acp] + NAD+ <=> trans-Dec-2-enoyl-[acp] + NADH + H+ (R04961, EC 1.3.1.9). Catalysed by enoyl-[acyl-carrier protein] reductase I: BMASAVP1_0520, fabI; enoyl-[acyl-carrier protein] reductase / trans-2-enoyl-CoA reductase (NAD+): BMASAVP1_A1410. Alternatively: Decanoyl-[acp] + NADP+ <=> trans-Dec-2-enoyl-[acp] + NADPH + H+ (R04962, EC 1.3.1.10). Catalysed by enoyl-[acyl-carrier protein] reductase I: BMASAVP1_0520, fabI.
Step 17: Decanoyl-[acp] + Malonyl-[acyl-carrier protein] => 3-Oxododecanoyl-[acp]. Decanoyl-[acp] + Malonyl-[acyl-carrier protein] <=> 3-Oxododecanoyl-[acp] + CO2 + Acyl-carrier protein (R04963, EC 2.3.1.179). Catalysed by 3-oxoacyl-[acyl-carrier-protein] synthase II: fabF.
Step 18: 3-Oxododecanoyl-[acp] <=> (3R)-3-Hydroxydodecanoyl-[acyl-carrier protein]. (3R)-3-Hydroxydodecanoyl-[acyl-carrier protein] + NADP+ <=> 3-Oxododecanoyl-[acp] + NADPH + H+ (R04964, EC 1.1.1.100). Catalysed by 3-oxoacyl-[acyl-carrier protein] reductase: BMASAVP1_0103, BMASAVP1_0352, BMASAVP1_A1078, tsaC, fabG.
Step 19: (3R)-3-Hydroxydodecanoyl-[acyl-carrier protein] <=> trans-Dodec-2-enoyl-[acp]. (3R)-3-Hydroxydodecanoyl-[acyl-carrier protein] <=> trans-Dodec-2-enoyl-[acp] + H2O (R04965, EC 4.2.1.59). Catalysed by 3-hydroxyacyl-[acyl-carrier-protein] dehydratase: fabZ.
Step 20: trans-Dodec-2-enoyl-[acp] <=> Dodecanoyl-[acyl-carrier protein]. Dodecanoyl-[acyl-carrier protein] + NAD+ <=> trans-Dodec-2-enoyl-[acp] + NADH + H+ (R04724, EC 1.3.1.9). Catalysed by enoyl-[acyl-carrier protein] reductase I: BMASAVP1_0520, fabI; enoyl-[acyl-carrier protein] reductase / trans-2-enoyl-CoA reductase (NAD+): BMASAVP1_A1410. Alternatively: Dodecanoyl-[acyl-carrier protein] + NADP+ <=> trans-Dodec-2-enoyl-[acp] + NADPH + H+ (R04725, EC 1.3.1.10). Catalysed by enoyl-[acyl-carrier protein] reductase I: BMASAVP1_0520, fabI.
Step 21: Dodecanoyl-[acyl-carrier protein] + Malonyl-[acyl-carrier protein] => 3-Oxotetradecanoyl-[acp]. Dodecanoyl-[acyl-carrier protein] + Malonyl-[acyl-carrier protein] <=> 3-Oxotetradecanoyl-[acp] + CO2 + Acyl-carrier protein (R04726, EC 2.3.1.179). Catalysed by 3-oxoacyl-[acyl-carrier-protein] synthase II: fabF.
Step 22: 3-Oxotetradecanoyl-[acp] <=> (3R)-3-Hydroxytetradecanoyl-[acyl-carrier protein]. (3R)-3-Hydroxytetradecanoyl-[acyl-carrier protein] + NADP+ <=> 3-Oxotetradecanoyl-[acp] + NADPH + H+ (R04566, EC 1.1.1.100). Catalysed by 3-oxoacyl-[acyl-carrier protein] reductase: BMASAVP1_0103, BMASAVP1_0352, BMASAVP1_A1078, tsaC, fabG.
Step 23: (3R)-3-Hydroxytetradecanoyl-[acyl-carrier protein] <=> trans-Tetradec-2-enoyl-[acp]. (3R)-3-Hydroxytetradecanoyl-[acyl-carrier protein] <=> trans-Tetradec-2-enoyl-[acp] + H2O (R04568, EC 4.2.1.59). Catalysed by 3-hydroxyacyl-[acyl-carrier-protein] dehydratase: fabZ.
Step 24: trans-Tetradec-2-enoyl-[acp] <=> Tetradecanoyl-[acp]. Tetradecanoyl-[acp] + NAD+ <=> trans-Tetradec-2-enoyl-[acp] + NADH + H+ (R04966, EC 1.3.1.9). Catalysed by enoyl-[acyl-carrier protein] reductase I: BMASAVP1_0520, fabI; enoyl-[acyl-carrier protein] reductase / trans-2-enoyl-CoA reductase (NAD+): BMASAVP1_A1410. Alternatively: Tetradecanoyl-[acp] + NADP+ <=> trans-Tetradec-2-enoyl-[acp] + NADPH + H+ (R04967, EC 1.3.1.10). Catalysed by enoyl-[acyl-carrier protein] reductase I: BMASAVP1_0520, fabI.
Step 25: Tetradecanoyl-[acp] + Malonyl-[acyl-carrier protein] => 3-Oxohexadecanoyl-[acp]. Tetradecanoyl-[acp] + Malonyl-[acyl-carrier protein] <=> 3-Oxohexadecanoyl-[acp] + CO2 + Acyl-carrier protein (R04968, EC 2.3.1.179). Catalysed by 3-oxoacyl-[acyl-carrier-protein] synthase II: fabF.
Step 26: 3-Oxohexadecanoyl-[acp] <=> (3R)-3-Hydroxypalmitoyl-[acyl-carrier protein]. (3R)-3-Hydroxypalmitoyl-[acyl-carrier protein] + NADP+ <=> 3-Oxohexadecanoyl-[acp] + NADPH + H+ (R04543, EC 1.1.1.100). Catalysed by 3-oxoacyl-[acyl-carrier protein] reductase: BMASAVP1_0103, BMASAVP1_0352, BMASAVP1_A1078, tsaC, fabG.
Step 27: (3R)-3-Hydroxypalmitoyl-[acyl-carrier protein] <=> trans-Hexadec-2-enoyl-[acp]. (3R)-3-Hydroxypalmitoyl-[acyl-carrier protein] <=> trans-Hexadec-2-enoyl-[acp] + H2O (R04544, EC 4.2.1.59). Catalysed by 3-hydroxyacyl-[acyl-carrier-protein] dehydratase: fabZ.
Step 28: trans-Hexadec-2-enoyl-[acp] <=> Hexadecanoyl-[acp]. Hexadecanoyl-[acp] + NAD+ <=> trans-Hexadec-2-enoyl-[acp] + NADH + H+ (R04969, EC 1.3.1.9). Catalysed by enoyl-[acyl-carrier protein] reductase I: BMASAVP1_0520, fabI; enoyl-[acyl-carrier protein] reductase / trans-2-enoyl-CoA reductase (NAD+): BMASAVP1_A1410. Alternatively: Hexadecanoyl-[acp] + NADP+ <=> trans-Hexadec-2-enoyl-[acp] + NADPH + H+ (R04970, EC 1.3.1.10). Catalysed by enoyl-[acyl-carrier protein] reductase I: BMASAVP1_0520, fabI.

Reaction sequence 2 (genes listed for only part of it)
Step 1: Acetyl-CoA <=> Malonyl-CoA. ATP + Acetyl-CoA + HCO3- <=> ADP + Orthophosphate + Malonyl-CoA (R00742, EC 6.4.1.2). Catalysed by acetyl-CoA carboxylase, biotin carboxylase subunit: BMASAVP1_0895, accC (BMASAVP1_A0423); acetyl-CoA carboxylase carboxyl transferase subunit alpha: accA (BMASAVP1_A2157); acetyl-CoA carboxylase carboxyl transferase subunit beta: accD (BMASAVP1_1652); acetyl-CoA carboxylase biotin carboxyl carrier protein: BMASAVP1_0894, accB (BMASAVP1_A0422).
Step 2: Malonyl-CoA => Malonyl-[acyl-carrier protein]. Malonyl-CoA + Acyl-carrier protein <=> CoA + Malonyl-[acyl-carrier protein] (R01626, EC 2.3.1.39). Catalysed by [acyl-carrier-protein] S-malonyltransferase: BMASAVP1_A1262, fabD (BMASAVP1_A2478).
Step 3: From the substrate of step 1: Acetyl-CoA => Acetyl-[acyl-carrier protein]. Reaction R01624. No gene is listed for this step.
Step 4: Acetyl-[acyl-carrier protein] + Malonyl-[acyl-carrier protein] => Acetoacetyl-[acp]. Reaction R04355 (fabF), as in step 1 of reaction sequence 1.
  Alternative to steps 3-4: Acetyl-CoA + Malonyl-[acyl-carrier protein] => Acetoacetyl-[acp]. Acetyl-CoA + Malonyl-[acyl-carrier protein] <=> Acetoacetyl-[acp] + CoA + CO2 (R10707, EC 2.3.1.180). Catalysed by 3-oxoacyl-[acyl-carrier-protein] synthase III: fabH-1 (BMASAVP1_A2479), BMASAVP1_A3453, BMASAVP1_A3455.

Further reactions
  Hexadecanoic acid => Palmitoyl-CoA. ATP + Hexadecanoic acid + CoA <=> AMP + Palmitoyl-CoA + Diphosphate (R01280, EC 6.2.1.3). Catalysed by long-chain-fatty-acid---CoA ligase: BMASAVP1_A0670, fadD (BMASAVP1_A1764).
  Acyl-[acyl-carrier protein] + Malonyl-[acyl-carrier protein] => 3-Oxoacyl-[acyl-carrier protein]. Acyl-[acyl-carrier protein] + Malonyl-[acyl-carrier protein] <=> 3-Oxoacyl-[acyl-carrier protein] + CO2 + Acyl-carrier protein (R02768, EC 2.3.1.179). Catalysed by 3-oxoacyl-[acyl-carrier-protein] synthase II: fabF.
  3-Oxoacyl-[acyl-carrier protein] <=> (3R)-3-Hydroxyacyl-[acyl-carrier protein]. (3R)-3-Hydroxyacyl-[acyl-carrier protein] + NADP+ <=> 3-Oxoacyl-[acyl-carrier protein] + NADPH + H+ (R02767, EC 1.1.1.100). Catalysed by 3-oxoacyl-[acyl-carrier protein] reductase: BMASAVP1_0103, BMASAVP1_0352, BMASAVP1_A1078, tsaC, fabG.
  (3R)-3-Hydroxyacyl-[acyl-carrier protein] <=> trans-2,3-Dehydroacyl-[acyl-carrier protein]. (3R)-3-Hydroxyacyl-[acyl-carrier protein] <=> trans-2,3-Dehydroacyl-[acyl-carrier protein] + H2O (R10208, EC 4.2.1.59). Catalysed by 3-hydroxyacyl-[acyl-carrier-protein] dehydratase: fabZ.
  trans-2,3-Dehydroacyl-[acyl-carrier protein] <=> Acyl-[acyl-carrier protein]. Acyl-[acyl-carrier protein] + NAD+ <=> trans-2,3-Dehydroacyl-[acyl-carrier protein] + NADH + H+ (R01403, EC 1.3.1.9). Catalysed by enoyl-[acyl-carrier protein] reductase I: BMASAVP1_0520, fabI; enoyl-[acyl-carrier protein] reductase / trans-2-enoyl-CoA reductase (NAD+): BMASAVP1_A1410.
  trans-2,3-Dehydroacyl-[acyl-carrier protein] <=> Acyl-[acyl-carrier protein]. Acyl-[acyl-carrier protein] + NADP+ <=> trans-2,3-Dehydroacyl-[acyl-carrier protein] + NADPH + H+ (R01404, EC 1.3.1.10). Catalysed by enoyl-[acyl-carrier protein] reductase I: BMASAVP1_0520, fabI.
  Hexadecanoyl-[acp] + Malonyl-[acyl-carrier protein] => 3-Oxostearoyl-[acp]. Hexadecanoyl-[acp] + Malonyl-[acyl-carrier protein] <=> 3-Oxostearoyl-[acp] + Acyl-carrier protein + CO2 (R07762, EC 2.3.1.179). Catalysed by 3-oxoacyl-[acyl-carrier-protein] synthase II: fabF.
  3-Oxostearoyl-[acp] <=> (3R)-3-Hydroxyoctadecanoyl-[acyl-carrier protein]. 3-Oxostearoyl-[acp] + NADPH + H+ <=> (3R)-3-Hydroxyoctadecanoyl-[acyl-carrier protein] + NADP+ (R07763, EC 1.1.1.100). Catalysed by 3-oxoacyl-[acyl-carrier protein] reductase: BMASAVP1_0103, BMASAVP1_0352, BMASAVP1_A1078, tsaC, fabG.
  (3R)-3-Hydroxyoctadecanoyl-[acyl-carrier protein] <=> (2E)-Octadecenoyl-[acp]. (3R)-3-Hydroxyoctadecanoyl-[acyl-carrier protein] <=> (2E)-Octadecenoyl-[acp] + H2O (R07764, EC 2.3.1.-, 4.2.1.-). Catalysed by 3-hydroxyacyl-[acyl-carrier-protein] dehydratase: fabZ.
  (2E)-Octadecenoyl-[acp] <=> Octadecanoyl-[acyl-carrier protein]. (2E)-Octadecenoyl-[acp] + NADH + H+ <=> Octadecanoyl-[acyl-carrier protein] + NAD+ (R07765, EC 1.3.1.9). Catalysed by enoyl-[acyl-carrier protein] reductase I: BMASAVP1_0520, fabI.
  Long-chain fatty acid => Long-chain acyl-CoA. ATP + Long-chain fatty acid + CoA <=> AMP + Diphosphate + Long-chain acyl-CoA (R00390, EC 6.2.1.3). Catalysed by long-chain-fatty-acid---CoA ligase: BMASAVP1_A0670, fadD.

Compounds on the reference map, across all species
Acetyl-CoA; Malonyl-CoA; Palmitoyl-CoA; Acyl-[acyl-carrier protein]; Acyl-carrier protein; Hexadecanoic acid; Malonate; Long-chain fatty acid; 3-Oxoacyl-[acyl-carrier protein]; trans-2,3-Dehydroacyl-[acyl-carrier protein]; (9Z)-Octadecenoic acid; Oleoyl-[acyl-carrier protein]; Malonyl-[acyl-carrier protein]; (3R)-3-Hydroxyacyl-[acyl-carrier protein]; Octadecanoic acid; Decanoic acid; Dodecanoic acid; Long-chain acyl-CoA; Acetyl-[acyl-carrier protein]; Octadecanoyl-[acyl-carrier protein]; cis-Dec-3-enoyl-[acp]; But-2-enoyl-[acyl-carrier protein]; (3R)-3-Hydroxybutanoyl-[acyl-carrier protein]; (3R)-3-Hydroxydecanoyl-[acyl-carrier protein]; (3R)-3-Hydroxyoctanoyl-[acyl-carrier protein]; (3R)-3-Hydroxypalmitoyl-[acyl-carrier protein]; (3R)-3-Hydroxytetradecanoyl-[acyl-carrier protein]; Dodecanoyl-[acyl-carrier protein]; Acetoacetyl-[acp]; Butyryl-[acp]; 3-Oxohexanoyl-[acp]; (3R)-3-Hydroxyhexanoyl-[acyl-carrier protein]; trans-Hex-2-enoyl-[acp]; Hexanoyl-[acp]; 3-Oxooctanoyl-[acp]; trans-Oct-2-enoyl-[acp]; Octanoyl-[acp]; 3-Oxodecanoyl-[acp]; trans-Dec-2-enoyl-[acp]; Decanoyl-[acp]; 3-Oxododecanoyl-[acp]; (3R)-3-Hydroxydodecanoyl-[acyl-carrier protein]; trans-Dodec-2-enoyl-[acp]; 3-Oxotetradecanoyl-[acp]; trans-Tetradec-2-enoyl-[acp]; Tetradecanoyl-[acp]; 3-Oxohexadecanoyl-[acp]; trans-Hexadec-2-enoyl-[acp]; Hexadecanoyl-[acp]; Octanoic acid; Tetradecanoic acid; (9Z)-Hexadecenoic acid; 3-Oxostearoyl-[acp]; (3R)-3-Hydroxyoctadecanoyl-[acyl-carrier protein]; (2E)-Octadecenoyl-[acp]; Hexadecenoyl-[acyl-carrier protein]; Long-chain acyl-[acyl-carrier protein]; n-7 Unsaturated acyl-[acyl-carrier protein]

Name of this pathway: Fatty acid biosynthesis - Burkholderia mallei SAVP1
KEGG pathway bmv00061
Class: Metabolism > Lipid metabolism

Modules complete in this genome
  beta-Oxidation, acyl-CoA synthesis (M00086)
  Fatty acid biosynthesis, initiation (M00082)
  Fatty acid biosynthesis, elongation (M00083)

Related pathways
  Citrate cycle (TCA cycle); Fatty acid degradation; Mycolic acid biosynthesis; beta-Alanine metabolism; Glycerolipid metabolism; Glycerophospholipid metabolism; Pyruvate metabolism; Lipoic acid metabolism
